beta-Lactam resistance - Burkholderia thailandensis MSMB59
KEGG pathway btv01501
Organism: Burkholderia thailandensis MSMB59 (Prokaryotes > Bacteria > Betaproteobacteria > Burkholderia)
Projected from a reference pathway through KEGG orthologs, so not all of it need apply to this organism.
Only part of this genome's gene assignments is listed here.
Class: Human Diseases > Drug resistance: antimicrobial

The beta-lactam antibiotics are the most widely used group of antibiotics, which exert their effect by interfering with the structural crosslinking of peptidoglycans in bacterial cell walls. Over the past decades, a rapid increase in the number of beta-lactam-resistant clinical isolates is observed. Bacterial resistance to beta-lactam antibiotics can be achieved by any of the following strategies: producing inactivating enzymes called beta-lactamases, altering the beta-lactam targets of penicillin-binding proteins (PBPs), reducing transport of beta-lactams into the periplasmic space via changes in porins, and using the mechanisms for exclusion of beta-lactams by way of efflux pumps. Resistance may result from intrinsic properties of organisms, through gene mutations, and through plasmid- and transposon-specified genes.

## Interactions and regulation (reference wiring, genes placed by orthology)
- Key: -> activation, -| inhibition, => induced expression, =| repressed expression, --- binding, -+- dissociation, ..> indirect effect, -/- lost interaction, ... state change.
- BTHA_5606 [ompU] -> beta-Lactam antibiotics
- beta-Lactam antibiotics -| BTHA_1920 [mrcA] group (BTHA_1920 [mrcA], BTHA_5145 [mrcA], BTHA_5326 [mrcA], BTHA_716 [mrcA]); mrdA; BTHA_3954 [ftsI]/BTHA_900 [ftsI]; the complex of BTHA_2322 [mexY] + BTHA_2323 [mexX] + oprM/BTHA_2493 [oprM]
- beta-Lactam antibiotics -> BTHA_276 [ampG]; oppA3 group (oppA3, BTHA_5253 [oppB], BTHA_5254 [oppC], BTHA_5255 [oppD], BTHA_5256 [oppF]) (indirect effect)
- oppA3 group -> BTHA_2536 [nagZ] (indirect effect)
- BTHA_276 [ampG] -> BTHA_2536 [nagZ] (indirect effect)
- BTHA_2324 [mexZ] =| BTHA_2323 [mexX]; BTHA_2322 [mexY]
- BTHA_4717 [blaOXA-42] -| beta-Lactam antibiotics
- bla -| beta-Lactam antibiotics

## Genes
- BTHA_2536: glycosyl hydrolase family 3 C-terminal domain protein [K01207; EC 3.2.1.52]
- BTHA_3954: penicillin binding transpeptidase domain protein [K03587; EC 3.4.16.4]
- BTHA_900: penicillin binding transpeptidase domain protein [K03587; EC 3.4.16.4]
- BTHA_1920: penicillin-binding , 1A family protein [K05366; EC 2.4.99.28, 3.4.16.4]
- BTHA_5145: penicillin binding transpeptidase domain protein [K05366; EC 2.4.99.28, 3.4.16.4]
- BTHA_5326: penicillin-binding , 1A family protein [K05366; EC 2.4.99.28, 3.4.16.4]
- BTHA_716: penicillin-binding , 1A family protein [K05366; EC 2.4.99.28, 3.4.16.4]
- mrdA (BTHA_288): penicillin-binding protein 2 [K05515; EC 3.4.16.4]
- BTHA_276: MFS transporter, PAT family, beta-lactamase induction signal transducer AmpG [K08218]
- BTHA_5606: outer membrane protein OmpU [K08720]
- BTHA_5256: oligopeptide transport system ATP-binding protein [K10823]
- oppA3 (BTHA_5252): oligopeptide transport system substrate-binding protein [K15580]
- BTHA_5253: oligopeptide transport system permease protein [K15581]
- BTHA_5254: oligopeptide transport system permease protein [K15582]
- BTHA_5255: oligopeptide transport system ATP-binding protein [K15583]
- bla (BTHA_3739): beta-lactamase class A [K17836; EC 3.5.2.6]
- BTHA_2323: membrane fusion protein, multidrug efflux system [K18094]
- BTHA_2322: multidrug efflux pump [K18095]
- BTHA_2324: TetR/AcrR family transcriptional regulator, mexXY operon repressor [K18129]
- BTHA_2493: efflux transporter, outer membrane factor (OMF) lipo, NodT family protein [K18139]
- oprM (BTHA_3239): outer membrane protein oprM [K18139]
- BTHA_4717: beta-lactamase class D OXA-42 [K19209; EC 3.5.2.6]
